AGORA2 Staphylococcus aureus subsp aureus USA300: Propanoate metabolism
Organism: Staphylococcus aureus subsp aureus USA300
5 reactions and 7 genes.

1. Acetoacetyl Coenzyme A:Acetate Coa-Transferase (AACOAT), EC 6.2.1.16
   Acetoacetate + ATP + CoA => Acetoacetyl-CoA + AMP + Diphosphate  (cytosol)
   Genes: (NRS_RS01030 or NRS_RS01285 or NRS_RS03135) and unknown gene

2. 2-Oxobutanoate formate lyase (OBTFL), EC 2.3.1.54
   2-Oxobutanoate + CoA => Formate + Propanoyl-CoA  (cytosol)
   Genes: NRS_RS01235

3. Phosphate acetyltransferase (PTA2), EC 2.3.1.8
   phosphate + Propanoyl-CoA => CoA + Propanoyl phosphate  (cytosol)
   Genes: NRS_RS03205

4. Propionate kinase (PPAKr), EC 2.7.2.1
   ADP + Propanoyl phosphate <=> ATP + Propionate  (cytosol)
   Genes: NRS_RS09295

5. Acetate Coenzyme A Ligase (ADP-Forming) (ACCOAL), EC 6.2.1.13
   ATP + CoA + Propionate => ADP + phosphate + Propanoyl-CoA  (cytosol)
   Genes: NRS_RS09425 and unknown gene

Genes: NRS_RS01030, NRS_RS01285, NRS_RS03135, NRS_RS09425, NRS_RS01235, NRS_RS09295, NRS_RS03205